Selenoamino acid metabolism in an organism or community that the file does not name
Subsystem of SRR9220455.asm1 (Gibbons-Lab/2021_microbiome_course_data), a genome-scale metabolic model of an organism or community that the file does not name. It holds 4 reactions and 6 genes.
The model file names no subsystems; reactions are grouped by the subsystem or pathway that their identifiers have in BiGG, VMH, KEGG or MetaCyc, so a group may be only a fragment of its pathway.

- ATP + H+ + Selenate -> Adenylylselenate + Diphosphate in the cytosol. Selenate adenylyltransferase (EC 2.7.7.4), encoded by k141_65_420 or (k141_65_418 and k141_65_419).
- Adenylylselenate + ATP -> 3'-Phosphoadenylylselenate + ADP + H+ in the cytosol. Adenylyl-selenate kinase (EC 2.7.1.25), encoded by k141_65_420 or (k141_65_418 and k141_65_419).
- O-Acetyl-L-serine + Selenide -> Acetate + Selenocysteine in the cytosol. O3-Acetyl-L-serine acetate-lyase (adding hydrogen sulfide), cytosol (EC 2.5.1.47), encoded by k141_102_140 or k141_102_146.
- NADPH + Selenocysteine -> L-Alanine + NADP+ + Selenide in the cytosol. Selenocysteine lyase (nadph), encoded by k141_28_290.